Pathway: Degradation of aromatic compounds - Paenibacillus borealis
KEGG pathway pbd01220
Organism: Paenibacillus borealis (Prokaryotes > Bacteria > Bacilli > Paenibacillus)
The steps and any description are KEGG's general ones. This genome's genes are matched to them by orthology.
Class: Pathway map

Reactions:
  Catechol => 2-Hydroxymuconate semialdehyde. Catechol + Oxygen <=> 2-Hydroxymuconate semialdehyde (R00816, EC 1.13.11.2). Catalysed by catechol 2,3-dioxygenase: PBOR_15080.
  4-Hydroxy-2-oxopentanoate => Pyruvate + Acetaldehyde. Acetaldehyde + Pyruvate <=> 4-Hydroxy-2-oxopentanoate (R00750, EC 4.1.3.39). Catalysed by 4-hydroxy 2-oxovalerate aldolase: PBOR_07885.
  Acetaldehyde => Acetyl-CoA. Acetaldehyde + CoA + NAD+ <=> Acetyl-CoA + NADH + H+ (R00228, EC 1.2.1.10). Catalysed by acetaldehyde dehydrogenase / alcohol dehydrogenase: PBOR_24765.
  4-Methylcatechol => 2-Hydroxy-5-methyl-cis,cis-muconic semialdehyde. 4-Methylcatechol + Oxygen <=> 2-Hydroxy-5-methyl-cis,cis-muconic semialdehyde (R05295, EC 1.13.11.2). Catalysed by catechol 2,3-dioxygenase: PBOR_15080.
  2-Carboxy-2,5-dihydro-5-oxofuran-2-acetate => 2-Oxo-2,3-dihydrofuran-5-acetate. 2-Carboxy-2,5-dihydro-5-oxofuran-2-acetate <=> 2-Oxo-2,3-dihydrofuran-5-acetate + CO2 (R03470, EC 4.1.1.44). Catalysed by 4-carboxymuconolactone decarboxylase: PBOR_18205, PBOR_23490.
  2,3-Dihydroxytoluene => 2-Hydroxy-6-keto-2,4-heptadienoate. 2,3-Dihydroxytoluene + Oxygen <=> 2-Hydroxy-6-keto-2,4-heptadienoate (R04089, EC 1.13.11.2). Catalysed by catechol 2,3-dioxygenase: PBOR_15080.
  Phenol => 4-Hydroxybenzoate. 4-Hydroxybenzoate <=> Phenol + CO2 (R01238, EC 4.1.1.61). Catalysed by flavin prenyltransferase: PBOR_23325, PBOR_31220.
  4-Hydroxyphenylacetate => 3,4-Dihydroxyphenylacetate. 4-Hydroxyphenylacetate + Oxygen + NADH + H+ <=> 3,4-Dihydroxyphenylacetate + NAD+ + H2O (R02698, EC 1.14.14.9). Catalysed by 4-hydroxyphenylacetate 3-monooxygenase: PBOR_19255.
  3-Vinylcatechol => 2-Hydroxy-6-oxoocta-2,4,7-trienoate. 3-Vinylcatechol + Oxygen <=> 2-Hydroxy-6-oxoocta-2,4,7-trienoate (R05404, EC 1.13.11.2). Catalysed by catechol 2,3-dioxygenase: PBOR_15080.
  1-Hydroxymethylnaphthalene => 1-Naphthaldehyde. 1-Hydroxymethylnaphthalene + NAD+ <=> 1-Naphthaldehyde + NADH + H+ (R06917, EC 1.1.1.1). Catalysed by S-(hydroxymethyl)glutathione dehydrogenase / alcohol dehydrogenase: PBOR_19740; acetaldehyde dehydrogenase / alcohol dehydrogenase: PBOR_24765.
  (2-Naphthyl)methanol => 2-Naphthaldehyde. (2-Naphthyl)methanol + NAD+ <=> 2-Naphthaldehyde + NADH + H+ (R06927, EC 1.1.1.1). Catalysed by S-(hydroxymethyl)glutathione dehydrogenase / alcohol dehydrogenase: PBOR_19740; acetaldehyde dehydrogenase / alcohol dehydrogenase: PBOR_24765.
